Pentose and glucuronate interconversions in Homo sapiens
Subsystem of Generic genome-scale metabolic model of Homo sapiens (saracardoso/Metabolic_Models), a genome-scale metabolic model of Homo sapiens. It holds 15 reactions and 13 genes.

1. HMR_4592, EC 1.1.1.21
   D-xylose + H+ + NADPH ⇌ NADP+ + xylitol  (cytosol)
   Genes: AKR1B1 or AKR1B10

2. HMR_4591, EC 1.1.1.15
   NAD+ + xylitol → H+ + L-xylulose + NADH  (cytosol)
   Genes: PECR or MECR
   Evidence: PMID 13373783

3. HMR_4590, EC 1.1.1.10
   H+ + L-xylulose + NADPH → NADP+ + xylitol  (cytosol)
   Genes: DCXR
   Evidence: PMID 28341, 4397414, 6821187

4. HMR_4593, EC 1.1.1.9
   NAD+ + xylitol → D-xylulose + H+ + NADH  (cytosol)
   Genes: SORD

5. HMR_4595, EC 2.7.1.17
   ADP + D-xylulose-5-phosphate + H+ ⇌ ATP + D-xylulose  (cytosol)
   Genes: XYLB

6. HMR_8342
   H+ + L-xylulose + NADH ⇌ L-arabitol + NAD+  (cytosol)

7. HMR_8353
   3-dehydro-L-gulonate + H+ ⇌ CO2 + L-xylulose  (cytosol)

8. HMR_8341, EC 1.1.1.21, 1.1.1.2
   H+ + L-arabinose + NADPH → L-arabitol + NADP+  (cytosol)
   Genes: AKR7A2 or AKR1B1 or AKR1A1

9. HMR_8344
   glucuronate + H+ + NADPH ⇌ L-gulonate + NADP+  (endoplasmic reticulum)
   Genes: AKR1A1

10. HMR_8352
   3-dehydro-L-gulonate + H+ + NADH ⇌ L-gulonate + NAD+  (cytosol)
   Genes: CRYL1

11. HMR_6537, EC 1.1.1.2
   glucuronate + H+ + NADPH ⇌ L-gulonate + NADP+  (cytosol)
   Genes: AKR1A1
   Evidence: PMID 1748675

12. HMR_8726
   ATP + D-ribulose → ADP + H+ + ribulose-5-phosphate  (cytosol)
   Genes: RBKS

13. HMR_8727, EC 2.4.1.117
   H2O + UDP-glucuronate → D-glucuronate 1-phosphate + 2 H+ + UMP  (cytosol)
   Genes: ALG5

14. HMR_8728
   D-glucuronate 1-phosphate + H2O → glucuronate + Pi  (cytosol)

15. HMR_8729, EC 4.1.1.35
   H2O + UDP-glucuronate → glucuronate + H+ + UDP  (cytosol)
   Genes: UXS1